Cyanoamino acid metabolism - Rhodopseudomonas palustris BisA53
KEGG pathway rpe00460
Organism: Rhodopseudomonas palustris BisA53 (Prokaryotes > Bacteria > Alphaproteobacteria > Rhodopseudomonas)
The steps and any description are KEGG's general ones. This genome's genes are matched to them by orthology.
Class: Metabolism > Metabolism of other amino acids

[Reactions]
* Formamide => Ammonia. Formamide + H2O <=> Formate + Ammonia (R00524, EC 3.5.1.49). Catalysed by formamidase: RPE_4597.
* 3-Cyano-L-alanine => gamma-Glutamyl-beta-cyanoalanine. 3-Cyano-L-alanine + L-Glutamate <=> gamma-Glutamyl-beta-cyanoalanine + H2O (R03970, EC 2.3.2.2). Catalysed by gamma-glutamyltranspeptidase / glutathione hydrolase: RPE_0024, RPE_1368.
* 3-Aminopropiononitrile => gamma-Glutamyl-beta-aminopropiononitrile. 3-Aminopropiononitrile + L-Glutamate <=> gamma-Glutamyl-beta-aminopropiononitrile + H2O (R03971, EC 2.3.2.2). Catalysed by gamma-glutamyltranspeptidase / glutathione hydrolase: RPE_0024, RPE_1368.
* Dhurrin => (S)-4-Hydroxymandelonitrile. Dhurrin + H2O <=> (S)-4-Hydroxymandelonitrile + beta-D-Glucose (R10035, EC 3.2.1.21). Catalysed by beta-glucosidase: RPE_4619.
* Glycine <=> L-Serine. 5,10-Methylenetetrahydrofolate + Glycine + H2O <=> Tetrahydrofolate + L-Serine (R00945, EC 2.1.2.1). Catalysed by glycine hydroxymethyltransferase: RPE_2808.
* Prunasin => Mandelonitrile. Prunasin + H2O <=> Mandelonitrile + D-Glucose (R02558, EC 3.2.1.21). Catalysed by beta-glucosidase: RPE_4619.
* Amygdalin => Prunasin. Prunasin + D-Glucose <=> Amygdalin + H2O (R02985, EC 3.2.1.21). Catalysed by beta-glucosidase: RPE_4619.
* Lotaustralin => (2R)-2-Hydroxy-2-methylbutanenitrile. Lotaustralin + H2O <=> (2R)-2-Hydroxy-2-methylbutanenitrile + beta-D-Glucose (R10039, EC 3.2.1.21). Catalysed by beta-glucosidase: RPE_4619.
* Linamarin => Acetone cyanohydrin. Linamarin + H2O <=> Acetone cyanohydrin + beta-D-Glucose (R10040, EC 3.2.1.21). Catalysed by beta-glucosidase: RPE_4619.
